Transport in an organism or community that the file does not name
Subsystem of SRR9221928.asm1 (Gibbons-Lab/2021_microbiome_course_data), a genome-scale metabolic model of an organism or community that the file does not name. It holds 142 reactions and 88 genes.
The model file names no subsystems; reactions are grouped by the subsystem or pathway that their identifiers have in BiGG, VMH, KEGG or MetaCyc, so a group may be only a fragment of its pathway.

1. 2 Phosphoglycolate transport inout via proton symport
   2-Phosphoglycolate [extracellular space] + H+ [extracellular space] ⇌ 2-Phosphoglycolate [cytosol] + H+ [cytosol]

2. 3  AMP transport inout via proton symport
   3 AMP [extracellular space] + H+ [extracellular space] → 3 AMP [cytosol] + H+ [cytosol]

3. 3  CMP transport in via proton symport
   3 CMP [extracellular space] + H+ [extracellular space] → 3 CMP [cytosol] + H+ [cytosol]

4. 3 methylbutanoic acid transport H symport
   3 methylbutanoic acid [cytosol] + H+ [cytosol] ⇌ 3 methylbutanoic acid [extracellular space] + H+ [extracellular space]

5. 3  UMP transport in via proton symport
   3 UMP [extracellular space] + H+ [extracellular space] → 3 UMP [cytosol] + H+ [cytosol]

6. MNXR68734
   4-Hydroxy-benzyl alcohol [extracellular space] ⇌ 4-Hydroxy-benzyl alcohol [cytosol]

7. Trans-4-Hydroxy-L-proline transport (transport mechanism unknown - evidence from biolog data)
   Trans 4 Hydroxy L proline [extracellular space] ⇌ Trans 4 Hydroxy L proline [cytosol]

8. 5-Dehydro-D-gluconate transport (transport mechanism unknown - evidence from biolog data)
   5-Dehydro-D-gluconate [extracellular space] ⇌ 5-Dehydro-D-gluconate [cytosol]

9. 5 Methylthio D ribose transport inout via proton symport
   5-Methylthio-D-ribose [extracellular space] + H+ [extracellular space] → 5-Methylthio-D-ribose [cytosol] + H+ [cytosol]

10. Adenosine transport in via proton symport
   Adenosine [extracellular space] + H+ [extracellular space] → Adenosine [cytosol] + H+ [cytosol]
   Genes: k141_178_30

11. L-alanine transport via ABC system
   L-Alanine [extracellular space] + ATP [cytosol] + H2O [cytosol] → ADP [cytosol] + L-Alanine [cytosol] + H+ [cytosol] + Phosphate [cytosol]
   Genes: k141_293_46 or k141_293_49 or k141_349_164 or k141_349_92

12. D-Allose transport (transport mechanism unknown - evidence from biolog data)
   D-Allose [extracellular space] ⇌ D-Allose [cytosol]

13. L-arabinose transport via proton symport
   L-Arabinose [extracellular space] + H+ [extracellular space] → L-Arabinose [cytosol] + H+ [cytosol]
   Genes: k141_102_54 or k141_89_68

14. L asparagine reversible transport via proton symport
   L-Asparagine [extracellular space] + H+ [extracellular space] → L-Asparagine [cytosol] + H+ [cytosol]
   Genes: k141_349_104

15. L-aspartate transport via ABC system, EC 3.6.3.21
   L-Aspartate [extracellular space] + ATP [cytosol] + H2O [cytosol] → ADP [cytosol] + L-Aspartate [cytosol] + H+ [cytosol] + Phosphate [cytosol]
   Genes: k141_293_46 or k141_349_164 or k141_349_92 or k141_369_72

16. L aspartate reversible transport via proton symport
   L-Aspartate [extracellular space] + H+ [extracellular space] → L-Aspartate [cytosol] + H+ [cytosol]
   Genes: k141_349_104

17. Biotin ABC transporter
   ATP [cytosol] + Biotin [extracellular space] + H2O [cytosol] → ADP [cytosol] + Biotin [cytosol] + H+ [cytosol] + Phosphate [cytosol]
   Genes: k141_303_177

18. Calcium efflux  via ABC system, EC 3.6.3.8
   ATP [cytosol] + Calcium [cytosol] + H2O [cytosol] → ADP [cytosol] + Calcium [extracellular space] + H+ [cytosol] + Phosphate [cytosol]
   Genes: k141_293_206

19. Cytochrome c peroxidase
   2 Ferrocytochrome c C42H53FeN8O6S2 [cytosol] + Hydrogen peroxide [periplasm] → 2 Ferricytochrome c C42H52FeN8O6S2 [cytosol] + 2 H2O [periplasm]
   Genes: k141_268_109

20. Cadmium transport out via ABC system, EC 3.6.3.3, 3.6.3.46
   ATP [cytosol] + Cadmium [cytosol] + H2O [cytosol] → ADP [cytosol] + Cadmium [extracellular space] + H+ [cytosol] + Phosphate [cytosol]
   Genes: k141_128_28 or k141_268_249

21. Cellobiose transport via ATP transporter
   ATP [cytosol] + Cellobiose [extracellular space] + H2O [cytosol] → ADP [cytosol] + Cellobiose [cytosol] + H+ [cytosol] + Phosphate [cytosol]
   Genes: k141_293_46

22. Choline sulfate transport in via ABC system
   ATP [cytosol] + Choline sulfate [extracellular space] + H2O [cytosol] → ADP [cytosol] + Choline sulfate [cytosol] + H+ [cytosol] + Phosphate [cytosol]
   Genes: k141_89_106

23. L-carnitine transport via ABC system
   ATP [cytosol] + L-Carnitine [extracellular space] + H2O [cytosol] → ADP [cytosol] + L-Carnitine [cytosol] + H+ [cytosol] + Phosphate [cytosol]
   Genes: k141_73_38 or k141_89_106

24. L-cysteine transport via ABC system, EC 3.6.3.21
   ATP [cytosol] + L-Cysteine [extracellular space] + H2O [cytosol] → ADP [cytosol] + L-Cysteine [cytosol] + H+ [cytosol] + Phosphate [cytosol]
   Genes: k141_293_46 or k141_349_164 or k141_349_92 or k141_369_72

25. Cytidine transport in via proton symport
   Cytidine [extracellular space] + H+ [extracellular space] → Cytidine [cytosol] + H+ [cytosol]
   Genes: k141_178_30

26. Major Facilitator(MFS) TCDB:2.A.1.14.6
   Chloride [extracellular space] ⇌ Chloride [cytosol]
   Genes: k141_118_33

27. D-alanine transport via proton symport
   D-Alanine [extracellular space] + H+ [extracellular space] → D-Alanine [cytosol] + H+ [cytosol]
   Genes: k141_257_124

28. Dextrin transport in via proton symport
   Dextrin [extracellular space] + H+ [extracellular space] → Dextrin [cytosol] + H+ [cytosol]

29. 5-Deoxy-D-ribose transport by diffusion
   5'-deoxyribose [cytosol] → 5'-deoxyribose [extracellular space]

30. S-methyl-5-thio-D-ribose 1-phosphate transport via diffusion
   5-Methylthio-5-deoxy-D-ribulose 1-phosphate [cytosol] → 5-Methylthio-5-deoxy-D-ribulose 1-phosphate [extracellular space]

31. D-serine transport via proton symport
   H+ [extracellular space] + D-Serine [extracellular space] → H+ [cytosol] + D-Serine [cytosol]
   Genes: k141_257_124

32. 1-deoxy-d-xyluose transport
   1-deoxy-D-xylulose [extracellular space] ⇌ 1-deoxy-D-xylulose [periplasm]

33. Iron (II) transport via ABC system
   ATP [cytosol] + Fe2+ [extracellular space] + H2O [cytosol] → ADP [cytosol] + Fe2+ [cytosol] + H+ [cytosol] + Phosphate [cytosol]
   Genes: k141_268_141 or k141_303_215

34. Iron (III) transport via ABC system, EC 3.6.3.30
   ATP [cytosol] + Iron (Fe3+) [extracellular space] + H2O [cytosol] → ADP [cytosol] + Iron (Fe3+) [cytosol] + H+ [cytosol] + Phosphate [cytosol]
   Genes: k141_268_141 or k141_303_200 or k141_368_243 or k141_368_244 or k141_37_67 or (k141_268_141 and k141_368_244)

35. Iron  III  dicitrate transport via ABC system
   ATP [cytosol] + 2 Citrate [extracellular space] + Iron (Fe3+) [extracellular space] + H2O [cytosol] → ADP [cytosol] + 2 Citrate [cytosol] + Iron (Fe3+) [cytosol] + H+ [cytosol] + Phosphate [cytosol]
   Genes: k141_268_142 or k141_303_197 or k141_303_200 or (k141_268_142 and k141_303_200) or (k141_268_142 and k141_393_193)

36. D-fructose transport via PEP:Pyr PTS
   D-Fructose [extracellular space] + Phosphoenolpyruvate [cytosol] → D-Fructose 1-phosphate [cytosol] + Pyruvate [cytosol]
   Genes: k141_352_1

37. Galactose transport via PTS
   D-Galactose [extracellular space] + Phosphoenolpyruvate [cytosol] ⇌ D-Galactose 6-phosphate [cytosol] + Pyruvate [cytosol]

38. D-fructose transport in via proton symport (periplasm)
   D-Fructose [periplasm] + H+ [periplasm] → D-Fructose [cytosol] + H+ [cytosol]
   Genes: k141_102_54

39. L-Fucose transport (transport mechanism unknown - evidence from biolog data)
   L-Fucose [extracellular space] ⇌ L-Fucose [cytosol]

40. D galactose transport in via proton symport
   D-Galactose [extracellular space] + H+ [extracellular space] → D-Galactose [cytosol] + H+ [cytosol]
   Genes: k141_102_54 or k141_89_114

41. D gluconate transport via proton symport
   D Gluconate [extracellular space] + H+ [extracellular space] → D Gluconate [cytosol] + H+ [cytosol]
   Genes: k141_303_78

42. D-gluconate transport via proton symport, reversible
   D-Gluconate [extracellular space] + H+ [extracellular space] → D-Gluconate [cytosol] + H+ [cytosol]
   Genes: k141_303_78 or k141_393_145

43. L-glutamine transport via ABC system, EC 3.6.3.21
   ATP [cytosol] + L-Glutamine [extracellular space] + H2O [cytosol] → ADP [cytosol] + L-Glutamine [cytosol] + H+ [cytosol] + Phosphate [cytosol]
   Genes: k141_257_137 or k141_293_46 or k141_349_164 or k141_349_92 or k141_369_72 or k141_37_78 or (k141_172_3 and k141_293_46) or (k141_172_3 and k141_349_164)

44. Glucan transport via ATP transporter
   ATP [cytosol] + Beta-1,3/1,4-glucan (Barley, n=6, Glc beta1->3,4 Glc) [extracellular space] + H2O [cytosol] → ADP [cytosol] + Beta-1,3/1,4-glucan (Barley, n=6, Glc beta1->3,4 Glc) [cytosol] + H+ [cytosol] + Phosphate [cytosol]

45. Glucan transport via ATP transporter
   ATP [cytosol] + Beta-1,3/1,4-glucan (Barley, n=4, Glc beta1->3,4 Glc) [extracellular space] + H2O [cytosol] → ADP [cytosol] + Beta-1,3/1,4-glucan (Barley, n=4, Glc beta1->3,4 Glc) [cytosol] + H+ [cytosol] + Phosphate [cytosol]

46. L-glutamate transport via ABC system, EC 3.6.3.21
   ATP [cytosol] + L-Glutamate [extracellular space] + H2O [cytosol] → ADP [cytosol] + L-Glutamate [cytosol] + H+ [cytosol] + Phosphate [cytosol]
   Genes: k141_293_46 or k141_349_164 or k141_349_92 or k141_369_72 or k141_37_78

47. Glycine betaine transport via ABC system
   ATP [cytosol] + Glycine betaine [extracellular space] + H2O [cytosol] → ADP [cytosol] + Glycine betaine [cytosol] + H+ [cytosol] + Phosphate [cytosol]
   Genes: k141_293_49 or k141_73_38 or k141_89_106 or (k141_89_106 and k141_89_107) or (k141_303_118 and k141_89_106 and k141_89_107) or (k141_89_106 and k141_89_107 and k141_89_108)

48. Glycine transport via ABC system
   ATP [cytosol] + Glycine [periplasm] + H2O [cytosol] → ADP [cytosol] + Glycine [cytosol] + H+ [cytosol] + Phosphate [cytosol]
   Genes: k141_293_49 or k141_369_72

49. Glutathione transport
   ATP [cytosol] + Reduced glutathione [extracellular space] + H2O [cytosol] → ADP [cytosol] + Reduced glutathione [cytosol] + H+ [cytosol] + Phosphate [cytosol]
   Genes: k141_369_72

50. H2s transport (diffusion)
   Hydrogen sulfide [cytosol] ⇌ Hydrogen sulfide [extracellular space]
   Genes: none (spontaneous)

51. Bicarbonate transport via ABC
   ATP [cytosol] + H2O [cytosol] + Bicarbonate [extracellular space] → ADP [cytosol] + H+ [cytosol] + Bicarbonate [cytosol] + Phosphate [cytosol]
   Genes: k141_303_117 and k141_349_178

52. L-histidine transport via ABC system, EC 3.6.3.21
   ATP [cytosol] + H2O [cytosol] + L-Histidine [extracellular space] → ADP [cytosol] + H+ [cytosol] + L-Histidine [cytosol] + Phosphate [cytosol]
   Genes: k141_293_46 or k141_349_164 or k141_349_92 or k141_37_4

53. Hydroxymethl pyrimidine phosphate ABC transport
   4-Amino-5-hydroxymethyl-2-methylpyrimidine [extracellular space] + ATP [cytosol] + H2O [cytosol] → 4-Amino-5-hydroxymethyl-2-methylpyrimidine [cytosol] + ADP [cytosol] + H+ [cytosol] + Phosphate [cytosol]
   Genes: k141_393_16

54. Na+/succinate symporter
   Sodium [extracellular space] + Succinate [extracellular space] → Sodium [cytosol] + Succinate [cytosol]
   Genes: k141_174_24

55. Indoleacetaldehyde transport  extracellular
   Indole 3 acetaldehyde [cytosol] ⇌ Indole 3 acetaldehyde [extracellular space]

56. L-isoleucine transport via ABC system
   ATP [cytosol] + H2O [cytosol] + L-Isoleucine [extracellular space] → ADP [cytosol] + H+ [cytosol] + L-Isoleucine [cytosol] + Phosphate [cytosol]
   Genes: k141_293_46 or k141_293_49 or k141_349_164 or k141_349_92

57. Inositol transport in via ABC transport
   ATP [cytosol] + H2O [cytosol] + Myo-Inositol [extracellular space] → ADP [cytosol] + H+ [cytosol] + Myo-Inositol [cytosol] + Phosphate [cytosol]
   Genes: k141_37_78

58. Inositol transport in via proton symport
   H+ [extracellular space] + Myo-Inositol [extracellular space] → H+ [cytosol] + Myo-Inositol [cytosol]
   Genes: k141_102_54

59. Cysteate transport via ABC system
   L-Cysteate [extracellular space] + ATP [cytosol] + H2O [cytosol] → L-Cysteate [cytosol] + ADP [cytosol] + H+ [cytosol] + Phosphate [cytosol]
   Genes: k141_303_2

60. L-leucine transport via ABC system
   ATP [cytosol] + H2O [cytosol] + L-Leucine [extracellular space] → ADP [cytosol] + H+ [cytosol] + L-Leucine [cytosol] + Phosphate [cytosol]
   Genes: k141_293_46 or k141_293_49 or k141_349_164 or k141_349_92

61. L leucine reversible transport via proton symport
   H+ [extracellular space] + L-Leucine [extracellular space] → H+ [cytosol] + L-Leucine [cytosol]
   Genes: k141_268_78

62. Lipoate transport via proton symport
   H+ [extracellular space] + Lipoate [extracellular space] → H+ [cytosol] + Lipoate [cytosol]
   Genes: k141_174_66

63. Laminoribiose transport via ABC-transporter
   ATP [cytosol] + H2O [cytosol] + Laminaribiose [extracellular space] → ADP [cytosol] + H+ [cytosol] + Laminaribiose [cytosol] + Phosphate [cytosol]

64. Malate HNa lactate antiporter
   2 H+ [extracellular space] + L-Lactate [cytosol] + L-Malate [extracellular space] + Sodium [cytosol] → 2 H+ [cytosol] + L-Lactate [extracellular space] + L-Malate [cytosol] + Sodium [extracellular space]
   Genes: k141_151_69 or k141_151_70

65. L malate reversible transport via proton symport
   H+ [extracellular space] + L-Malate [extracellular space] → H+ [cytosol] + L-Malate [cytosol]
   Genes: k141_349_104

66. Namalate symporter
   L-Malate [extracellular space] + Sodium [extracellular space] → L-Malate [cytosol] + Sodium [cytosol]
   Genes: k141_174_24

67. Mannobiose transport via ABC transporter
   ATP [cytosol] + H2O [cytosol] + Mannobiose (beta-1,4) [extracellular space] → ADP [cytosol] + H+ [cytosol] + Mannobiose (beta-1,4) [cytosol] + Phosphate [cytosol]
   Genes: k141_293_46

68. Mannotriose transport via ABC transporter
   ATP [cytosol] + H2O [cytosol] + Mannotriose (beta-1,4) [extracellular space] → ADP [cytosol] + H+ [cytosol] + Mannotriose (beta-1,4) [cytosol] + Phosphate [cytosol]
   Genes: k141_293_46

69. Mannotetraose transport via ABC transporter
   ATP [cytosol] + H2O [cytosol] + Mannotetraose [extracellular space] → ADP [cytosol] + H+ [cytosol] + Mannotetraose [cytosol] + Phosphate [cytosol]
   Genes: k141_293_46

70. D-mannose transport via PEP:Pyr PTS
   D-Mannose [extracellular space] + Phosphoenolpyruvate [cytosol] → D-Mannose 6-phosphate [cytosol] + Pyruvate [cytosol]
   Genes: k141_352_1

71. L methionine R oxide transport via ABC system
   ATP [cytosol] + H2O [cytosol] + L methionine R oxide [extracellular space] → ADP [cytosol] + H+ [cytosol] + L methionine R oxide [cytosol] + Phosphate [cytosol]
   Genes: k141_349_16 or k141_89_106

72. L methionine S oxide transport via ABC system
   ATP [cytosol] + H2O [cytosol] + L Methionine S oxide [extracellular space] → ADP [cytosol] + H+ [cytosol] + L Methionine S oxide [cytosol] + Phosphate [cytosol]
   Genes: k141_349_16 or k141_89_106

73. L-methionine transport via ABC system
   ATP [cytosol] + H2O [cytosol] + L-Methionine [extracellular space] → ADP [cytosol] + H+ [cytosol] + L-Methionine [cytosol] + Phosphate [cytosol]
   Genes: k141_293_46 or k141_349_16 or k141_349_164 or k141_349_92 or k141_37_78 or k141_89_106

74. Na+/fumarate symporter
   Fumarate [extracellular space] + Sodium [extracellular space] → Fumarate [cytosol] + Sodium [cytosol]
   Genes: k141_174_24

75. Methanesulfonate transport via ABC system
   ATP [cytosol] + H2O [cytosol] + Methanesulfonate [extracellular space] → ADP [cytosol] + H+ [cytosol] + Methanesulfonate [cytosol] + Phosphate [cytosol]
   Genes: k141_303_2

76. NADH: quinone oxidoreductas, NQR-type
   4 H+ [cytosol] + Sodium [cytosol] + NADH [cytosol] + Ubiquinone-8 [cytosol] → 3 H+ [periplasm] + Sodium [periplasm] + NAD+ [cytosol] + Ubiquinol-8 [cytosol]
   Genes: k141_268_34 and k141_268_35 and k141_268_37 and k141_268_38 and k141_268_39

77. Potassium/sodium symport system (periplasm)
   Potassium [periplasm] + Sodium [periplasm] → Potassium [cytosol] + Sodium [cytosol]
   Genes: k141_102_58

78. Potassium transport via uniport (facilitated diffusion)
   Potassium [extracellular space] ⇌ Potassium [cytosol]
   Genes: k141_151_13

79. NAKtr
   Potassium [cytosol] + Sodium [extracellular space] → Potassium [extracellular space] + Sodium [cytosol]
   Genes: k141_110_44

80. Potassium ABC transporter, EC 3.6.3.10, 3.6.3.12
   ATP [cytosol] + H2O [cytosol] + Potassium [extracellular space] → ADP [cytosol] + H+ [cytosol] + Potassium [cytosol] + Phosphate [cytosol]
   Genes: k141_102_41 or k141_368_30 or k141_368_31 or (k141_368_30 and k141_368_31)

81. Sodium proton antiporter (H:NA is 2)
   2 H+ [extracellular space] + Sodium [cytosol] → 2 H+ [cytosol] + Sodium [extracellular space]
   Genes: (k141_118_13 and k141_151_70) or (k141_118_13 and k141_169_8)

82. OXAt_1
   Oxalate [extracellular space] ⇌ Oxalate [cytosol]

83. PIMEtr
   Pimelate [extracellular space] → Pimelate [cytosol]

84. Phosphate transport via ABC system, EC 3.6.3.27
   ATP [cytosol] + H2O [cytosol] + Phosphate [extracellular space] → ADP [cytosol] + H+ [cytosol] + 2 Phosphate [cytosol]
   Genes: k141_276_12 or k141_293_23 or k141_293_24 or k141_293_25 or (k141_293_23 and k141_293_24) or (k141_293_23 and k141_293_25) or (k141_293_23 and k141_293_24 and k141_293_25) or (k141_276_12 and k141_293_23 and k141_293_24 and k141_293_25)

85. Phosphate transport in/out via three Na+ symporter
   3 Sodium [extracellular space] + Phosphate [extracellular space] → 3 Sodium [cytosol] + Phosphate [cytosol]
   Genes: k141_393_105

86. Inorganic diphosphatase (sodium translocation)
   H2O [cytosol] + Sodium [cytosol] + Diphosphate [cytosol] → H+ [cytosol] + Sodium [extracellular space] + 2 Phosphate [cytosol]
   Genes: k141_368_145

87. Diphosphate transport in via ABC system
   ATP [cytosol] + H2O [cytosol] + Diphosphate [extracellular space] → ADP [cytosol] + H+ [cytosol] + Phosphate [cytosol] + Diphosphate [cytosol]
   Genes: k141_276_12 and k141_293_23 and k141_293_24 and k141_293_25

88. L-proline transport via ABC system
   ATP [cytosol] + H2O [cytosol] + L-Proline [extracellular space] → ADP [cytosol] + H+ [cytosol] + Phosphate [cytosol] + L-Proline [cytosol]
   Genes: k141_293_46 or k141_349_164 or k141_349_92 or k141_73_38 or (k141_89_106 and k141_89_107) or (k141_89_106 and k141_89_107 and k141_89_108)

89. Putrescine transport via ABC system, EC 3.6.3.31
   ATP [cytosol] + H2O [cytosol] + Putrescine [extracellular space] → ADP [cytosol] + H+ [cytosol] + Phosphate [cytosol] + Putrescine [cytosol]
   Genes: k141_37_67 or (k141_37_67 and k141_37_68 and k141_37_69) or (k141_37_67 and k141_37_69 and k141_37_70) or (k141_37_67 and k141_37_68 and k141_37_69 and k141_37_70)

90. Raffinose transport in via proton symport
   H+ [extracellular space] + Raffinose [extracellular space] → H+ [cytosol] + Raffinose [cytosol]

91. Riboflavin transport in via proton symport
   H+ [extracellular space] + Riboflavin C17H20N4O6 [extracellular space] → H+ [cytosol] + Riboflavin C17H20N4O6 [cytosol]
   Genes: k141_303_177

92. SALCt
   Salicylate [extracellular space] ⇌ Salicylate [cytosol]

93. L-serine transport via ABC system (periplasm)
   ATP [cytosol] + H2O [cytosol] + L-Serine [periplasm] → ADP [cytosol] + H+ [cytosol] + Phosphate [cytosol] + L-Serine [cytosol]
   Genes: k141_293_49

94. Siderophore Mediated Iron Acquisition: Staphyloferrin A transport via ABC
   ATP [cytosol] + H2O [cytosol] + Iron bound extracellular staphyloferrin B [extracellular space] → ADP [cytosol] + Fe2+ [cytosol] + H+ [cytosol] + Phosphate [cytosol] + Staphyloferrin B [cytosol]
   Genes: k141_268_141

95. STFRNBt
   Staphyloferrin B [cytosol] → Staphyloferrin B [extracellular space]

96. Siderophore Mediated Iron Acquisition: Staphyloferrin B transport via ABC
   ATP [cytosol] + H2O [cytosol] + Iron bound extracellular staphyloferrin A [extracellular space] → ADP [cytosol] + Fe2+ [cytosol] + H+ [cytosol] + Phosphate [cytosol] + Staphyloferrin A [cytosol]
   Genes: k141_268_141

97. Siderophore Mediated Iron Acquisition: Staphyloferrin A export
   ATP [cytosol] + H2O [cytosol] + Staphyloferrin A [cytosol] → ADP [cytosol] + H+ [cytosol] + Phosphate [cytosol] + Staphyloferrin A [extracellular space]
   Genes: k141_268_141

98. Sulfate transport in via proton symport
   H+ [extracellular space] + Sulfate [extracellular space] → H+ [cytosol] + Sulfate [cytosol]
   Genes: k141_393_293

99. Spermidine transport via ABC system, EC 3.6.3.31
   ATP [cytosol] + H2O [cytosol] + Spermidine [extracellular space] → ADP [cytosol] + H+ [cytosol] + Phosphate [cytosol] + Spermidine [cytosol]
   Genes: k141_37_67 or k141_37_69 or (k141_37_67 and k141_37_68 and k141_37_69) or (k141_37_67 and k141_37_69 and k141_37_70) or (k141_37_67 and k141_37_68 and k141_37_69 and k141_37_70)

100. Sucrose ABC transporter (periplasm)
   ATP [cytosol] + H2O [cytosol] + Sucrose [periplasm] → ADP [cytosol] + H+ [cytosol] + Phosphate [cytosol] + Sucrose [cytosol]
   Genes: k141_89_106 and k141_89_107

101. Sulfate transport via ABC system, EC 3.6.3.25
   ATP [cytosol] + H2O [cytosol] + Sulfate [extracellular space] → ADP [cytosol] + H+ [cytosol] + Phosphate [cytosol] + Sulfate [cytosol]
   Genes: k141_122_55 or k141_257_137 or k141_303_118 or k141_393_293

102. Sulfur diffusion
   Sulfur [extracellular space] ⇌ Sulfur [cytosol]
   Genes: none (spontaneous)

103. D-tartrate transport (transport mechanism unknown - evidence from biolog data)
   D-tartrate [extracellular space] ⇌ D-tartrate [cytosol]

104. Taurine transport via ABC system, EC 3.6.3.36
   ATP [cytosol] + H2O [cytosol] + Taurine [extracellular space] → ADP [cytosol] + H+ [cytosol] + Phosphate [cytosol] + Taurine [cytosol]
   Genes: k141_293_46 or k141_303_2 or (k141_303_117 and k141_303_118)

105. Thymidine transport in via proton symport
   H+ [extracellular space] + Thymidine [extracellular space] → H+ [cytosol] + Thymidine [cytosol]
   Genes: k141_178_30

106. Thiamine transport via ABC system
   ATP [cytosol] + H2O [cytosol] + Thiamin [extracellular space] → ADP [cytosol] + H+ [cytosol] + Phosphate [cytosol] + Thiamin [cytosol]
   Genes: k141_393_16

107. L threonine reversible transport via proton symport
   H+ [extracellular space] + L-Threonine [extracellular space] → H+ [cytosol] + L-Threonine [cytosol]
   Genes: k141_326_46

108. Thiosulfate transport via ABC system, EC 3.6.3.25
   ATP [cytosol] + H2O [cytosol] + Thiosulfate [extracellular space] → ADP [cytosol] + H+ [cytosol] + Phosphate [cytosol] + Thiosulfate [cytosol]
   Genes: k141_122_55 or k141_303_118

109. Tetradecanoate transport via proton symport
   H+ [periplasm] + Tetradecanoate (n-C14:0) [periplasm] → H+ [cytosol] + Tetradecanoate (n-C14:0) [cytosol]

110. Urate permease
   H+ [extracellular space] + Urate [extracellular space] → H+ [cytosol] + Urate [cytosol]
   Genes: k141_303_264

111. Uracil transport in via proton symport
   H+ [extracellular space] + Uracil [extracellular space] → H+ [cytosol] + Uracil [cytosol]
   Genes: k141_303_264

112. L-valine transport via ABC system
   ATP [cytosol] + H2O [cytosol] + L-Valine [extracellular space] → ADP [cytosol] + H+ [cytosol] + Phosphate [cytosol] + L-Valine [cytosol]
   Genes: k141_293_46 or k141_293_49 or k141_349_164 or k141_349_92

113. L valine reversible transport via proton symport
   H+ [extracellular space] + L-Valine [extracellular space] → H+ [cytosol] + L-Valine [cytosol]
   Genes: k141_268_78

114. Xanthine transport in via proton symport
   H+ [extracellular space] + Xanthine [extracellular space] → H+ [cytosol] + Xanthine [cytosol]
   Genes: k141_303_264

115. Xylotriose ABC transport
   ATP [cytosol] + H2O [cytosol] + Xylotriose [extracellular space] → ADP [cytosol] + H+ [cytosol] + Phosphate [cytosol] + Xylotriose [cytosol]
   Genes: k141_349_178

116. Oligo-xylan ABC transport
   ATP [cytosol] + H2O [cytosol] + Xylan (4 backbone units, 1 glcur side chain) [extracellular space] → ADP [cytosol] + H+ [cytosol] + Phosphate [cytosol] + Xylan (4 backbone units, 1 glcur side chain) [cytosol]
   Genes: k141_349_178

117. Xylobiose ABC transport
   ATP [cytosol] + H2O [cytosol] + Xylobiose [extracellular space] → ADP [cytosol] + H+ [cytosol] + Phosphate [cytosol] + Xylobiose [cytosol]
   Genes: k141_349_178

118. D-xylose transport via ABC system
   ATP [cytosol] + H2O [cytosol] + D-Xylose [extracellular space] → ADP [cytosol] + H+ [cytosol] + Phosphate [cytosol] + D-Xylose [cytosol]
   Genes: k141_303_81 or k141_349_178

119. D-xylose transport in via proton symport
   H+ [extracellular space] + D-Xylose [extracellular space] → H+ [cytosol] + D-Xylose [cytosol]
   Genes: k141_102_54

120. Zinc transport via ABC system, EC 3.6.3.5
   ATP [cytosol] + H2O [cytosol] + Zinc [extracellular space] → ADP [cytosol] + H+ [cytosol] + Phosphate [cytosol] + Zinc [cytosol]
   Genes: k141_128_28 or k141_393_193 or (k141_393_113 and k141_393_193) or (k141_393_113 and k141_393_193 and k141_393_194)

121. Facilitated diffusion
   Folate [extracellular space] → Folate [cytosol]
   Genes: k141_303_177

122. Acetoin transport via ABC system
   R Acetoin [extracellular space] + ATP [cytosol] + H2O [cytosol] → R Acetoin [cytosol] + ADP [cytosol] + H+ [cytosol] + Phosphate [cytosol]
   Genes: k141_349_92 or (k141_303_82 and k141_37_78)

123. Acetoin efflux  via ABC system
   R Acetoin [cytosol] + ATP [cytosol] + H2O [cytosol] → R Acetoin [extracellular space] + ADP [cytosol] + H+ [cytosol] + Phosphate [cytosol]
   Genes: k141_303_82 and k141_37_78

124. Choline transport via ABC system
   ATP [cytosol] + Choline [extracellular space] + H2O [cytosol] → ADP [cytosol] + Choline [cytosol] + H+ [cytosol] + Phosphate [cytosol]
   Genes: k141_293_49 or k141_73_38 or k141_89_106 or (k141_303_118 and k141_89_106 and k141_89_107)

125. T00114b
   ATP [cytosol] + Choline [cytosol] + H2O [cytosol] → ADP [cytosol] + Choline [extracellular space] + H+ [cytosol] + Phosphate [cytosol]
   Genes: k141_73_38

126. Cobalt (Co+2) transport via diffusion (extracellular to cytoplasm)
   Co2+ [cytosol] ⇌ Co2+ [extracellular space]
   Genes: k141_136_27 or k141_174_47 or k141_268_30

127. Cobalt transport via ABC system
   ATP [cytosol] + Co2+ [extracellular space] + H2O [cytosol] → ADP [cytosol] + Co2+ [cytosol] + H+ [cytosol] + Phosphate [cytosol]
   Genes: k141_293_46 or k141_303_295

128. Copper transport via ABC system, EC 3.6.3.4
   ATP [cytosol] + Copper [extracellular space] + H2O [cytosol] → ADP [cytosol] + Copper [cytosol] + H+ [cytosol] + Phosphate [cytosol]
   Genes: k141_268_249

129. Copper export via ATPase, EC 3.6.3.4
   ATP [cytosol] + Copper [cytosol] + H2O [cytosol] → ADP [cytosol] + Copper [extracellular space] + H+ [cytosol] + Phosphate [cytosol]
   Genes: k141_268_249

130. D-methionine transport via ABC system
   ATP [cytosol] + H2O [cytosol] + D-Methionine [extracellular space] → ADP [cytosol] + H+ [cytosol] + D-Methionine [cytosol] + Phosphate [cytosol]
   Genes: k141_349_16 or k141_37_78 or k141_89_106 or (k141_369_72 and k141_89_107)

131. Methionine antiporter
   H+ [extracellular space] + D-Methionine [cytosol] → H+ [cytosol] + D-Methionine [extracellular space]
   Genes: k141_169_8

132. Magnesium transport via ABC system, EC 3.6.3.2
   ATP [cytosol] + H2O [cytosol] + Magnesium [extracellular space] → ADP [cytosol] + H+ [cytosol] + Magnesium [cytosol] + Phosphate [cytosol]
   Genes: k141_174_47

133. Magnesium transport in/out via permease (no H+)
   Magnesium [cytosol] ⇌ Magnesium [extracellular space]
   Genes: k141_136_27 or k141_174_47 or k141_268_30 or k141_276_5 or k141_89_91

134. Manganese transport via ABC system, EC 3.6.3.35
   ATP [cytosol] + H2O [cytosol] + Manganese [extracellular space] → ADP [cytosol] + H+ [cytosol] + Manganese [cytosol] + Phosphate [cytosol]
   Genes: k141_268_238 or k141_393_193 or (k141_393_113 and k141_393_193)

135. Mn2t
   2 H+ [extracellular space] + Manganese [cytosol] → 2 H+ [cytosol] + Manganese [extracellular space]
   Genes: k141_303_135

136. Manganese transport in via proton symport
   H+ [extracellular space] + Manganese [extracellular space] → H+ [cytosol] + Manganese [cytosol]
   Genes: k141_303_135

137. Molybdate transport via ABC system, EC 3.6.3.29
   ATP [cytosol] + H2O [cytosol] + Molybdate [extracellular space] → ADP [cytosol] + H+ [cytosol] + Molybdate [cytosol] + Phosphate [cytosol]
   Genes: k141_122_55 or k141_293_263 or k141_293_46 or k141_303_118

138. T06232b, EC 3.6.3.29
   ATP [cytosol] + H2O [cytosol] + Molybdate [cytosol] → ADP [cytosol] + H+ [cytosol] + Molybdate [extracellular space] + Phosphate [cytosol]
   Genes: k141_122_55

139. Nickel transport via ABC system, EC 3.6.3.24
   ATP [cytosol] + H2O [cytosol] + Nickel [extracellular space] → ADP [cytosol] + H+ [cytosol] + Nickel [cytosol] + Phosphate [cytosol]
   Genes: k141_303_177 or k141_369_72

140. Nickel transport in/out via permease(noH+)
   Nickel [cytosol] ⇌ Nickel [extracellular space]
   Genes: k141_136_27

141. D-ribose transport via ABC system, EC 3.6.3.17
   ATP [cytosol] + H2O [cytosol] + D-Ribose [extracellular space] → ADP [cytosol] + H+ [cytosol] + Phosphate [cytosol] + D-Ribose [cytosol]
   Genes: k141_257_127 or k141_303_177 or k141_303_81 or k141_349_178

142. D ribose transport out via ABC system
   ATP [cytosol] + H2O [cytosol] + D-Ribose [cytosol] → ADP [cytosol] + H+ [cytosol] + Phosphate [cytosol] + D-Ribose [extracellular space]
   Genes: k141_349_178